One subsystem of GCF_964250005.1 (pascalaldo/bigg_models_data), a genome-scale metabolic model of an organism or community that the file does not name: 10 reactions and 13 genes.
The model file names no subsystems; reactions are grouped by the subsystem or pathway that their identifiers have in BiGG, VMH, KEGG or MetaCyc, so a group may be only a fragment of its pathway.

1. Phosphoribosylpyrophosphate synthetase, EC 2.7.6.1
   ATP + Alpha-D-Ribose 5-phosphate <-> AMP + H+ + 5-Phospho-alpha-D-ribose 1-diphosphate  (cytosol)
   Genes: CLOINNGCF_964250005_03565

2. ATP phosphoribosyltransferase, EC 2.4.2.17
   ATP + 5-Phospho-alpha-D-ribose 1-diphosphate -> Diphosphate + 1-(5-Phosphoribosyl)-ATP  (cytosol)
   Genes: CLOINNGCF_964250005_17245

3. Phosphoribosyl-ATP pyrophosphatase, EC 3.6.1.31
   H2O + 1-(5-Phosphoribosyl)-ATP -> H+ + Diphosphate + 1-(5-Phosphoribosyl)-AMP  (cytosol)
   Genes: CLOINNGCF_964250005_17285

4. Phosphoribosyl-AMP cyclohydrolase, EC 3.5.4.19
   H2O + 1-(5-Phosphoribosyl)-AMP -> 1-(5-Phosphoribosyl)-5-[(5-phosphoribosylamino)methylideneamino]imidazole-4-carboxamide  (cytosol)
   Genes: CLOINNGCF_964250005_17280 or CLOINNGCF_964250005_17285

5. 1-(5-phosphoribosyl)-5-[(5-phosphoribosylamino)methylideneamino)imidazole-4-carboxamide isomerase, EC 5.3.1.16
   1-(5-Phosphoribosyl)-5-[(5-phosphoribosylamino)methylideneamino]imidazole-4-carboxamide <-> 5-[(5-phospho-1-deoxyribulos-1-ylamino)methylideneamino]-1-(5-phosphoribosyl)imidazole-4-carboxamide  (cytosol)
   Genes: CLOINNGCF_964250005_17270

6. Imidazole-glycerol-3-phosphate synthase, EC 2.4.2.-, 4.1.3.-
   L-Glutamine + 5-[(5-phospho-1-deoxyribulos-1-ylamino)methylideneamino]-1-(5-phosphoribosyl)imidazole-4-carboxamide -> 5-Amino-1-(5-Phospho-D-ribosyl)imidazole-4-carboxamide + D-erythro-1-(Imidazol-4-yl)glycerol 3-phosphate + L-Glutamate + H+  (cytosol)
   Genes: CLOINNGCF_964250005_17275 or (CLOINNGCF_964250005_17265 and CLOINNGCF_964250005_17275)

7. Imidazoleglycerol-phosphate dehydratase, EC 4.2.1.19
   D-erythro-1-(Imidazol-4-yl)glycerol 3-phosphate -> H2O + 3-(Imidazol-4-yl)-2-oxopropyl phosphate  (cytosol)
   Genes: CLOINNGCF_964250005_17260

8. Histidinol-phosphate transaminase, EC 2.6.1.9
   L-Glutamate + 3-(Imidazol-4-yl)-2-oxopropyl phosphate -> 2-Oxoglutarate + L-Histidinol phosphate  (cytosol)
   Genes: CLOINNGCF_964250005_17255

9. Histidinol-phosphatase, EC 3.1.3.15
   H2O + L-Histidinol phosphate -> L-Histidinol + Phosphate  (cytosol)
   Genes: CLOINNGCF_964250005_08395 or CLOINNGCF_964250005_13650 or CLOINNGCF_964250005_17260 or CLOINNGCF_964250005_17685

10. Histidinol dehydrogenase, EC 1.1.1.23
   H2O + L-Histidinol + 2 Nicotinamide adenine dinucleotide -> 3 H+ + L-Histidine + 2 Nicotinamide adenine dinucleotide - reduced  (cytosol)
   Genes: CLOINNGCF_964250005_17250

Subsystem: Histidine metabolism